One subsystem of AGORA2 Helicobacter pylori F30, a genome-scale metabolic model of Helicobacter pylori F30, version 2.01: 3 reactions and 3 genes.
Reactions are grouped by the subsystem they have in other AGORA2 strains.

reaction | equation | compartment | EC | gene rule | PMID
CMP-N-acetylneuraminate:alpha-N-acetylneuraminyl-2,3-beta-D-galactoside alpha-2,8-N-acetylneuraminyltransferase | CMP-N-acetyl-beta-neuraminate(2-) + alpha-N-acetylneuraminosyl-(2->3)-beta-D-galactosyl-(1->4)-beta-D-glucosylceramide(1-) <=> CMP + GD3 + proton | cytoplasm | - | HPF30_RS02205 | -
CMP-N-acetylneuraminate:alpha-N-acetylneuraminyl-2,3-beta-D-galactoside alpha-2,8-N-acetylneuraminyltransferase | alpha-N-Acetylneuraminyl-2,3-beta-D-galactosyl-R + CMP-N-acetyl-beta-neuraminate(2-) <=> alpha-N-Acetylneuraminyl-2,8-alpha-N-acetylneuraminyl-2,3-beta-D- galactosyl-R + CMP + proton | cytoplasm | - | HPF30_RS02205 | -
UDP-alpha-D-galactose:D-galactosyl-(1->4)-beta-D-glucosyl-R 3-beta-galactosyltransferase | D-Galactosyl-1,4-beta-D-glucosyl-R + UDP-D-galactose(2-) <=> D-Galactosyl-1,3-beta-D-galactosyl-1,4-beta-D-glucosyl-R + proton + UDP | cytoplasm | - | WP_001142195.1 or HPF30_RS02500 | -

Subsystem: N-glycan degradation